Nucleotide metabolism - Bacillus thuringiensis BMB171
KEGG pathway btb01232
Organism: Bacillus thuringiensis BMB171 (Prokaryotes > Bacteria > Bacilli > Bacillus)
Genes are placed on KEGG's reference pathway by orthology. The organism may not use every step.
Class: Pathway map

[Deoxyribonucleotide biosynthesis, ADP/GDP/CDP/UDP => dATP/dGTP/dCTP/dUTP (module M00053, complete in this genome)]
1) ADP => dADP. dADP + Thioredoxin disulfide + H2O <=> Thioredoxin + ADP (R02017, EC 1.17.4.1). Catalysed by ribonucleoside-diphosphate reductase alpha chain: BMB171_C1196; ribonucleoside-diphosphate reductase beta chain: nrdF (BMB171_C1197).
2) dADP <=> dATP. ATP + dADP <=> ADP + dATP (R01137, EC 2.7.4.6). Catalysed by nucleoside-diphosphate kinase: ndk (BMB171_C1348).
3) New starting compound: GDP => dGDP. dGDP + Thioredoxin disulfide + H2O <=> GDP + Thioredoxin (R02019, EC 1.17.4.1). Catalysed by ribonucleoside-diphosphate reductase alpha chain: BMB171_C1196; ribonucleoside-diphosphate reductase beta chain: nrdF.
4) dGDP <=> dGTP. ATP + dGDP <=> ADP + dGTP (R01857, EC 2.7.4.6). Catalysed by nucleoside-diphosphate kinase: ndk.
5) New starting compound: CDP => dCDP. dCDP + Thioredoxin disulfide + H2O <=> Thioredoxin + CDP (R02024, EC 1.17.4.1). Catalysed by ribonucleoside-diphosphate reductase alpha chain: BMB171_C1196; ribonucleoside-diphosphate reductase beta chain: nrdF.
6) dCDP <=> dCTP. ATP + dCDP <=> ADP + dCTP (R02326, EC 2.7.4.6). Catalysed by nucleoside-diphosphate kinase: ndk.
7) New starting compound: UDP <=> dUDP. dUDP + Thioredoxin disulfide + H2O <=> Thioredoxin + UDP (R02018, EC 1.17.4.1). Catalysed by ribonucleoside-diphosphate reductase alpha chain: BMB171_C1196; ribonucleoside-diphosphate reductase beta chain: nrdF.
8) dUDP <=> dUTP. ATP + dUDP <=> ADP + dUTP (R02331, EC 2.7.4.6). Catalysed by nucleoside-diphosphate kinase: ndk.

[Guanine ribonucleotide biosynthesis, IMP => GDP,GTP (module M00050, complete in this genome)]
1) IMP => Xanthosine 5'-phosphate. IMP + NAD+ + H2O <=> Xanthosine 5'-phosphate + NADH + H+ (R01130, EC 1.1.1.205). Catalysed by IMP dehydrogenase: guaB (BMB171_C0008).
2) Xanthosine 5'-phosphate => GMP. ATP + Xanthosine 5'-phosphate + Ammonia <=> AMP + Diphosphate + GMP (R01230, EC 6.3.5.2). Catalysed by GMP synthase (glutamine-hydrolysing): guaA (BMB171_C0243). Alternatively: ATP + Xanthosine 5'-phosphate + L-Glutamine + H2O <=> AMP + Diphosphate + GMP + L-Glutamate (R01231, EC 6.3.5.2). Catalysed by GMP synthase (glutamine-hydrolysing): guaA.
3) GMP <=> GDP. ATP + GMP <=> ADP + GDP (R00332, EC 2.7.4.8). Catalysed by guanylate kinase: gmk (BMB171_C3536).
4) GDP <=> GTP. ATP + GDP <=> ADP + GTP (R00330, EC 2.7.4.6). Catalysed by nucleoside-diphosphate kinase: ndk.

[Pyrimidine ribonucleotide biosynthesis, UMP => UDP/UTP,CDP/CTP (module M00052, complete in this genome)]
1) UMP <=> UDP. ATP + UMP <=> ADP + UDP (R00158, EC 2.7.4.22). Catalysed by uridylate kinase: pyrH1 (BMB171_C1604), pyrH (BMB171_C3490).
2) UDP <=> UTP. ATP + UDP <=> ADP + UTP (R00156, EC 2.7.4.6). Catalysed by nucleoside-diphosphate kinase: ndk.
3) UTP => CTP. ATP + UTP + Ammonia <=> ADP + Orthophosphate + CTP (R00571, EC 6.3.4.2). Catalysed by CTP synthase: pyrG (BMB171_C4934). Alternatively: ATP + UTP + L-Glutamine + H2O <=> ADP + Orthophosphate + CTP + L-Glutamate (R00573, EC 6.3.4.2). Catalysed by CTP synthase: pyrG.
4) CTP <=> CDP. ATP + CDP <=> ADP + CTP (R00570, EC 2.7.4.6). Catalysed by nucleoside-diphosphate kinase: ndk.

[Adenine ribonucleotide biosynthesis, IMP => ADP,ATP (module M00049, complete in this genome)]
1) IMP => N6-(1,2-Dicarboxyethyl)-AMP. GTP + IMP + L-Aspartate <=> GDP + Orthophosphate + N6-(1,2-Dicarboxyethyl)-AMP (R01135, EC 6.3.4.4). Catalysed by adenylosuccinate synthase: purA (BMB171_C5067).
2) N6-(1,2-Dicarboxyethyl)-AMP => AMP. N6-(1,2-Dicarboxyethyl)-AMP <=> Fumarate + AMP (R01083, EC 4.3.2.2). Catalysed by adenylosuccinate lyase: purB_2 (BMB171_C0268).
3) AMP <=> ADP. ATP + AMP <=> 2 ADP (R00127, EC 2.7.4.3). Catalysed by adenylate kinase: adk (BMB171_C0126).
4) ADP <=> ATP. ATP + NDP <=> ADP + Nucleoside triphosphate (R00331, EC 2.7.4.6). Catalysed by nucleoside-diphosphate kinase: ndk.

[Pyrimidine deoxyribonucleotide biosynthesis, UDP => dTTP (module M00938, partly present)]
1) UDP <=> dUDP. Reaction R02018 (BMB171_C1196, nrdF), as in step 7 of module M00053.
2) dUDP <=> dUTP. Reaction R02331 (ndk), as in step 8 of module M00053.
3) dUTP => dUMP. Reaction R02100. No gene is listed for this step.
4) dUMP => dTMP. dUMP + 5,10-Methylenetetrahydrofolate <=> Dihydrofolate + dTMP (R02101, EC 2.1.1.45). Catalysed by thymidylate synthase: thyA (BMB171_C1971).
5) dTMP => dTDP. ATP + dTMP <=> ADP + dTDP (R02094, EC 2.7.4.9). Catalysed by dTMP kinase: tmk (BMB171_C0025).
6) dTDP <=> dTTP. ATP + dTDP <=> ADP + dTTP (R02093, EC 2.7.4.6). Catalysed by nucleoside-diphosphate kinase: ndk.

[Adenine ribonucleotide degradation, AMP => Urate (module M00958, partly present)]
1) AMP => IMP. Reaction R00181. No gene is listed for this step.
2) IMP => Inosine. IMP + H2O <=> Inosine + Orthophosphate (R01126, EC 3.1.3.5). Catalysed by 5'-nucleotidase: BMB171_C3767; 5'-nucleotidase / UDP-sugar diphosphatase: BMB171_C2836.
3) From the substrate of step 1: AMP => Adenosine. AMP + H2O <=> Adenosine + Orthophosphate (R00183, EC 3.1.3.5). Catalysed by 5'-nucleotidase: BMB171_C3767; 5'-nucleotidase / UDP-sugar diphosphatase: BMB171_C2836.
4) Adenosine => Inosine. Adenosine + H2O <=> Inosine + Ammonia (R01560, EC 3.5.4.4). Catalysed by purine-nucleoside/S-methyl-5'-thioadenosine phosphorylase / adenosine deaminase: BMB171_C3565.
5) Inosine <=> Hypoxanthine. Inosine + Orthophosphate <=> Hypoxanthine + alpha-D-Ribose 1-phosphate (R01863, EC 2.4.2.1). Catalysed by purine-nucleoside phosphorylase: BMB171_C3751; purine-nucleoside phosphorylase: deoD (BMB171_C1297); purine-nucleoside/S-methyl-5'-thioadenosine phosphorylase / adenosine deaminase: BMB171_C3565.
6) Hypoxanthine => Xanthine. Reaction R01768 or R01769. No gene is listed for this step.
7) Xanthine => Urate. Reaction R02103 or R02107. No gene is listed for this step.

[Guanine ribonucleotide degradation, GMP => Urate (module M00959, partly present)]
1) GMP => Guanosine. GMP + H2O <=> Guanosine + Orthophosphate (R01227, EC 3.1.3.5). Catalysed by 5'-nucleotidase: BMB171_C3767; 5'-nucleotidase / UDP-sugar diphosphatase: BMB171_C2836.
2) Guanosine <=> Guanine. Guanosine + Orthophosphate <=> Guanine + alpha-D-Ribose 1-phosphate (R02147, EC 2.4.2.1). Catalysed by purine-nucleoside phosphorylase: BMB171_C3751; purine-nucleoside phosphorylase: deoD; purine-nucleoside/S-methyl-5'-thioadenosine phosphorylase / adenosine deaminase: BMB171_C3565.
3) Guanine => Xanthine. Reaction R01676. No gene is listed for this step.
4) Xanthine => Urate. Reaction R02103 or R02107. No gene is listed for this step.

[Further reactions]
- Adenine <=> AMP. AMP + Diphosphate <=> Adenine + 5-Phospho-alpha-D-ribose 1-diphosphate (R00190, EC 2.4.2.7). Catalysed by adenine phosphoribosyltransferase: apt1 (BMB171_C4071).
- Adenine => Hypoxanthine. Adenine + H2O <=> Hypoxanthine + Ammonia (R01244, EC 3.5.4.2). Catalysed by adenine deaminase: BMB171_C2707.
- Hypoxanthine => IMP. IMP + Diphosphate <=> Hypoxanthine + 5-Phospho-alpha-D-ribose 1-diphosphate (R01132, EC 2.4.2.8). Catalysed by hypoxanthine phosphoribosyltransferase: hpt_2 (BMB171_C0059), hpt_1 (BMB171_C4451).
- GMP => IMP. IMP + Ammonia + NADP+ <=> GMP + NADPH + H+ (R01134, EC 1.7.1.7). Catalysed by GMP reductase: guaC (BMB171_C5048).
- Deoxyguanosine => dGMP. ATP + Deoxyguanosine <=> ADP + dGMP (R01967, EC 2.7.1.113). Catalysed by deoxyguanosine kinase: BMB171_C0015.
- dGMP => Deoxyguanosine. dGMP + H2O <=> Deoxyguanosine + Orthophosphate (R01968, EC 3.1.3.5). Catalysed by 5'-nucleotidase: BMB171_C3767; 5'-nucleotidase / UDP-sugar diphosphatase: BMB171_C2836.
- Deoxyguanosine <=> Guanine. Deoxyguanosine + Orthophosphate <=> Guanine + 2-Deoxy-D-ribose 1-phosphate (R01969, EC 2.4.2.1). Catalysed by purine-nucleoside phosphorylase: BMB171_C3751; purine-nucleoside phosphorylase: deoD.
- Guanine => GMP. GMP + Diphosphate <=> Guanine + 5-Phospho-alpha-D-ribose 1-diphosphate (R01229, EC 2.4.2.22, 2.4.2.8). Catalysed by hypoxanthine phosphoribosyltransferase: hpt_2, hpt_1; xanthine phosphoribosyltransferase: xpt (BMB171_C1405).
- dGMP <=> dGDP. ATP + dGMP <=> ADP + dGDP (R02090, EC 2.7.4.8). Catalysed by guanylate kinase: gmk.
- Uracil => UMP. UMP + Diphosphate <=> Uracil + 5-Phospho-alpha-D-ribose 1-diphosphate (R00966, EC 2.4.2.9). Catalysed by uracil phosphoribosyltransferase: upp (BMB171_C4912); pyrimidine operon attenuation protein / uracil phosphoribosyltransferase: pyrR (BMB171_C3556).
- UMP => Uridine. UMP + H2O <=> Uridine + Orthophosphate (R00963, EC 3.1.3.5). Catalysed by 5'-nucleotidase: BMB171_C3767; 5'-nucleotidase / UDP-sugar diphosphatase: BMB171_C2836.
- Uridine => UMP. ATP + Uridine <=> ADP + UMP (R00964, EC 2.7.1.48). Catalysed by uridine kinase: BMB171_C2690, udk (BMB171_C4042).
- Uridine => UMP. GTP + Uridine <=> GDP + UMP (R00968, EC 2.7.1.48). Catalysed by uridine kinase: BMB171_C2690, udk.
- Uridine <=> Uracil. Uridine + Orthophosphate <=> Uracil + alpha-D-Ribose 1-phosphate (R01876, EC 2.4.2.2). Catalysed by pyrimidine-nucleoside phosphorylase: pyn1 (BMB171_C1683), pyn2 (BMB171_C3750).
- CMP => Cytidine. CMP + H2O <=> Cytidine + Orthophosphate (R00511, EC 3.1.3.5). Catalysed by 5'-nucleotidase: BMB171_C3767; 5'-nucleotidase / UDP-sugar diphosphatase: BMB171_C2836.
- Cytidine => CMP. ATP + Cytidine <=> ADP + CMP (R00513, EC 2.7.1.48). Catalysed by uridine kinase: BMB171_C2690, udk.
- CMP <=> CDP. ATP + CMP <=> ADP + CDP (R00512, EC 2.7.4.25). Catalysed by CMP/dCMP kinase: cmk (BMB171_C1330).
- Cytidine => CMP. GTP + Cytidine <=> GDP + CMP (R00517, EC 2.7.1.48). Catalysed by uridine kinase: BMB171_C2690, udk.
- Cytidine => Uridine. Cytidine + H2O <=> Uridine + Ammonia (R01878, EC 3.5.4.5). Catalysed by cytidine deaminase: cdd1 (BMB171_C1684), cdd2 (BMB171_C3966).
- Cytidine <=> Cytosine. Cytidine + Orthophosphate <=> Cytosine + alpha-D-Ribose 1-phosphate (R02296, EC 2.4.2.2). Catalysed by pyrimidine-nucleoside phosphorylase: pyn1, pyn2.
- dCMP => dUMP. dCMP + H2O <=> dUMP + Ammonia (R01663, EC 3.5.4.12). Catalysed by dCMP deaminase: comEB (BMB171_C3990).
- dUMP => dUDP. ATP + dUMP <=> ADP + dUDP (R02098, EC 2.7.4.9). Catalysed by dTMP kinase: tmk.
- dUMP => Deoxyuridine. dUMP + H2O <=> Deoxyuridine + Orthophosphate (R02102, EC 3.1.3.5). Catalysed by 5'-nucleotidase: BMB171_C3767; 5'-nucleotidase / UDP-sugar diphosphatase: BMB171_C2836.
- Deoxyuridine => dUMP. ATP + Deoxyuridine <=> ADP + dUMP (R02099, EC 2.7.1.21). Catalysed by thymidine kinase: tdk (BMB171_C4927).
- dCMP => Deoxycytidine. dCMP + H2O <=> Deoxycytidine + Orthophosphate (R01664, EC 3.1.3.5). Catalysed by 5'-nucleotidase: BMB171_C3767; 5'-nucleotidase / UDP-sugar diphosphatase: BMB171_C2836.
- Deoxycytidine => dCMP. ATP + Deoxycytidine <=> ADP + dCMP (R01666, EC 2.7.1.74). Catalysed by deoxyadenosine/deoxycytidine kinase: BMB171_C0014.
- dCMP <=> dCDP. ATP + dCMP <=> ADP + dCDP (R01665, EC 2.7.4.25). Catalysed by CMP/dCMP kinase: cmk.
- Deoxycytidine => Deoxyuridine. Deoxycytidine + H2O <=> Deoxyuridine + Ammonia (R02485, EC 3.5.4.5). Catalysed by cytidine deaminase: cdd1, cdd2.
- dTMP => Thymidine. dTMP + H2O <=> Thymidine + Orthophosphate (R01569, EC 3.1.3.5). Catalysed by 5'-nucleotidase: BMB171_C3767; 5'-nucleotidase / UDP-sugar diphosphatase: BMB171_C2836.
- Thymidine => dTMP. ATP + Thymidine <=> ADP + dTMP (R01567, EC 2.7.1.21). Catalysed by thymidine kinase: tdk.
- Thymidine <=> Thymine. Thymidine + Orthophosphate <=> Thymine + 2-Deoxy-D-ribose 1-phosphate (R01570, EC 2.4.2.2). Catalysed by pyrimidine-nucleoside phosphorylase: pyn1, pyn2.
- dTTP => dTMP. dTTP + H2O <=> dTMP + Diphosphate (R11323, EC 3.6.1.-). Catalysed by nucleoside triphosphate pyrophosphatase: maF (BMB171_C4117).
- Inosine => Hypoxanthine. Inosine + H2O <=> Hypoxanthine + D-Ribose (R01770, EC 3.2.2.1). Catalysed by purine nucleosidase: BMB171_C2593, BMB171_C3226, BMB171_C4706.
- Adenosine => Adenine. Adenosine + H2O <=> Adenine + D-Ribose (R01245, EC 3.2.2.1). Catalysed by purine nucleosidase: BMB171_C2593, BMB171_C3226, BMB171_C4706.
- Adenosine <=> Adenine. Adenosine + Orthophosphate <=> Adenine + alpha-D-Ribose 1-phosphate (R01561, EC 2.4.2.1). Catalysed by purine-nucleoside phosphorylase: BMB171_C3751; purine-nucleoside phosphorylase: deoD; purine-nucleoside/S-methyl-5'-thioadenosine phosphorylase / adenosine deaminase: BMB171_C3565.
- Xanthine => Xanthosine 5'-phosphate. Xanthosine 5'-phosphate + Diphosphate <=> Xanthine + 5-Phospho-alpha-D-ribose 1-diphosphate (R02142, EC 2.4.2.22, 2.4.2.8). Catalysed by hypoxanthine phosphoribosyltransferase: hpt_2, hpt_1; xanthine phosphoribosyltransferase: xpt.
- Xanthosine 5'-phosphate => Xanthosine. Xanthosine 5'-phosphate + H2O <=> Xanthosine + Orthophosphate (R02719, EC 3.1.3.5). Catalysed by 5'-nucleotidase: BMB171_C3767; 5'-nucleotidase / UDP-sugar diphosphatase: BMB171_C2836.
- Xanthosine => Xanthine. Xanthosine + H2O <=> Xanthine + D-Ribose (R02143, EC 3.2.2.1). Catalysed by purine nucleosidase: BMB171_C2593, BMB171_C3226, BMB171_C4706.
- Xanthosine <=> Xanthine. Xanthosine + Orthophosphate <=> Xanthine + alpha-D-Ribose 1-phosphate (R02297, EC 2.4.2.1). Catalysed by purine-nucleoside phosphorylase: BMB171_C3751; purine-nucleoside phosphorylase: deoD.
- ATP => dATP. ATP + Formate <=> dATP + CO2 + H2O (R11634, EC 1.1.98.6). Catalysed by ribonucleoside-triphosphate reductase (formate): BMB171_C3278.
- GTP => dGTP. GTP + Formate <=> dGTP + CO2 + H2O (R11633, EC 1.1.98.6). Catalysed by ribonucleoside-triphosphate reductase (formate): BMB171_C3278.
- UTP => UMP. UTP + H2O <=> UMP + Diphosphate (R00662, EC 3.6.1.-). Catalysed by nucleoside triphosphate pyrophosphatase: maF.
- UTP => dUTP. UTP + Formate <=> dUTP + CO2 + H2O (R11635, EC 1.1.98.6). Catalysed by ribonucleoside-triphosphate reductase (formate): BMB171_C3278.
- CTP => CMP. CTP + H2O <=> CMP + Diphosphate (R00515, EC 3.6.1.-). Catalysed by nucleoside triphosphate pyrophosphatase: maF.
- CTP => dCTP. CTP + Formate <=> dCTP + CO2 + H2O (R11636, EC 1.1.98.6). Catalysed by ribonucleoside-triphosphate reductase (formate): BMB171_C3278.
- Guanosine => Guanine. Guanosine + H2O <=> Guanine + D-Ribose (R01677, EC 3.2.2.1). Catalysed by purine nucleosidase: BMB171_C2593, BMB171_C3226, BMB171_C4706.
- XTP => Xanthosine 5'-phosphate. XTP + H2O <=> Xanthosine 5'-phosphate + Diphosphate (R02720, EC 3.6.1.66). Catalysed by XTP/dITP diphosphohydrolase: BMB171_C4139.
- dIDP <=> dITP. ATP + dIDP <=> ADP + dITP (R03530, EC 2.7.4.6). Catalysed by nucleoside-diphosphate kinase: ndk.
- dITP => 2'-Deoxyinosine 5'-phosphate. dITP + H2O <=> 2'-Deoxyinosine 5'-phosphate + Diphosphate (R03531, EC 3.6.1.66). Catalysed by XTP/dITP diphosphohydrolase: BMB171_C4139.
- 2'-Deoxyinosine 5'-phosphate => Deoxyinosine. 2'-Deoxyinosine 5'-phosphate + H2O <=> Deoxyinosine + Orthophosphate (R12958, EC 3.1.3.5). Catalysed by 5'-nucleotidase: BMB171_C3767; 5'-nucleotidase / UDP-sugar diphosphatase: BMB171_C2836.
- Deoxyinosine <=> Hypoxanthine. Deoxyinosine + Orthophosphate <=> Hypoxanthine + 2-Deoxy-D-ribose 1-phosphate (R02748, EC 2.4.2.1). Catalysed by purine-nucleoside phosphorylase: BMB171_C3751; purine-nucleoside phosphorylase: deoD.
- XTP => XDP. XTP + H2O <=> XDP + Orthophosphate (R12589, EC 3.6.1.73). Catalysed by inosine/xanthosine triphosphatase: BMB171_C4334.
- ITP => IDP. ITP + H2O <=> IDP + Orthophosphate (R00719, EC 3.6.1.73). Catalysed by inosine/xanthosine triphosphatase: BMB171_C4334.
- IDP <=> ITP. ATP + IDP <=> ADP + ITP (R00722, EC 2.7.4.6). Catalysed by nucleoside-diphosphate kinase: ndk.
- dAMP <=> dADP. ATP + dAMP <=> ADP + dADP (R01547, EC 2.7.4.3). Catalysed by adenylate kinase: adk.
- dAMP => Deoxyadenosine. dAMP + H2O <=> Deoxyadenosine + Orthophosphate (R02088, EC 3.1.3.5). Catalysed by 5'-nucleotidase: BMB171_C3767; 5'-nucleotidase / UDP-sugar diphosphatase: BMB171_C2836.
- Deoxyadenosine => dAMP. ATP + Deoxyadenosine <=> ADP + dAMP (R02089, EC 2.7.1.76). Catalysed by deoxyadenosine/deoxycytidine kinase: BMB171_C0014.
- Deoxyadenosine <=> Adenine. Deoxyadenosine + Orthophosphate <=> Adenine + 2-Deoxy-D-ribose 1-phosphate (R02557, EC 2.4.2.1). Catalysed by purine-nucleoside phosphorylase: BMB171_C3751; purine-nucleoside phosphorylase: deoD.

[Modules complete in this genome]
- Adenine ribonucleotide biosynthesis, IMP => ADP,ATP (M00049)
- Guanine ribonucleotide biosynthesis, IMP => GDP,GTP (M00050)
- Pyrimidine ribonucleotide biosynthesis, UMP => UDP/UTP,CDP/CTP (M00052)
- Deoxyribonucleotide biosynthesis, ADP/GDP/CDP/UDP => dATP/dGTP/dCTP/dUTP (M00053)
